Alanine and Aspartate Metabolism in an organism or community that the file does not name
Subsystem of MegaModel for ASV00002 from 166 GCFs (ModelSEED/ProjectNotebooks), a genome-scale metabolic model of an organism or community that the file does not name. It holds 5 reactions and 6 genes.
The model file names no subsystems; reactions are grouped by the subsystem or pathway that their identifiers have in BiGG, VMH, KEGG or MetaCyc, so a group may be only a fragment of its pathway.

reaction | equation | compartment | EC | gene rule | PMID
ALAR: Alanine Racemase | L-alanine <-> D-alanine | cytosol | 5.1.1.1 | 565659.3.1557.peg | -
ALAALA: D-alanine--D-alanine ligase (EC 6.3.2.4) | 2 D-alanine + ATP -> D-Alanyl-D-alanine + ADP + H+ + phosphate | cytosol | 6.3.2.4 | - | -
ALATA_L: L-Alanine Transaminase | 2-Oxoglutarate + L-alanine <-> L-glutamate + Pyruvate | cytosol | 2.6.1.2 | 565659.3.924.peg | -
ASPTA: Aspartate Transaminase | 2-Oxoglutarate + L-aspartate <-> Oxaloacetate + L-glutamate | cytosol | 2.6.1.1 | 565659.3.163.peg or 565659.3.1715.peg or 565659.3.785.peg | -
ASNS1: Asparagine Synthase (Glutamine-Hydrolysing) | L-aspartate + ATP + L-glutamine + H2O -> L-asparagine + AMP + L-glutamate + H+ + Diphosphate | cytosol | 6.3.5.4 | 565659.3.292_11.peg | -

Genes: 565659.3.1557.peg, 565659.3.924.peg, 565659.3.292_11.peg, 565659.3.163.peg, 565659.3.1715.peg, 565659.3.785.peg